A KEGG organism pathway
Organism: Klebsiella pneumoniae subsp. pneumoniae 1084 (serotype K1) (Prokaryotes > Bacteria > Enterobacteria > Klebsiella)
The steps and any description are KEGG's general ones. This genome's genes are matched to them by orthology.

[Reactions]
  Digalactosylceramide => Galactosylceramide. Digalactosylceramide + H2O <=> Galactosylceramide + D-Galactose (R04019, EC 3.2.1.22). Catalysed by alpha-galactosidase: A79E_4684; alpha-galactosidase: A79E_4984.
  Lactosylceramide => Glucosylceramide. Lactosylceramide + H2O <=> Glucosylceramide + D-Galactose (R03355, EC 3.2.1.23). Catalysed by beta-galactosidase: A79E_2625.
  alpha-D-Galactosyl-(1->4)-beta-D-galactosyl-(1->4)-beta-D-glucosyl-(1<->1)-ceramide => Lactosylceramide. alpha-D-Galactosyl-(1->4)-beta-D-galactosyl-(1->4)-beta-D-glucosyl-(1<->1)-ceramide + H2O <=> D-Galactose + Lactosylceramide (R03618, EC 3.2.1.22). Catalysed by alpha-galactosidase: A79E_4684; alpha-galactosidase: A79E_4984.

The pathway described above: Sphingolipid metabolism - Klebsiella pneumoniae subsp. pneumoniae 1084 (serotype K1)
KEGG pathway kpp00600
Class: Metabolism > Lipid metabolism
